filtered-Reactions.tbl (DriesClose/Validation-PaRMMoSaHN): fatty acid alpha-oxidation II
Organism: an organism or community that the file does not name
57 reactions and 1 gene.

1. 2,5-dioxopentanoate:NADP+ 5-oxidoreductase, EC 1.2.1.3, 1.1.1.70
   H2O + NADP + 2,5-Dioxopentanoate <=> 2 H+ + 2-Oxoglutarate + NADPH  (cytosol)
   Genes: HFBJIN_10130

2. Acetaldehyde:NAD+ oxidoreductase, EC 1.2.1.3, 1.1.1.70
   H2O + NAD + Acetaldehyde => 2 H+ + NADH + Acetate  (cytosol)
   Genes: HFBJIN_10130

3. 3-aminopropanal:NAD+ oxidoreductase, EC 1.2.1.3, 1.1.1.70
   2 H+ + NADH + beta-Alanine <=> H2O + NAD + 3-Aminopropanal  (cytosol)
   Genes: HFBJIN_10130

4. Butanoate:CoA ligase (AMP-forming), EC 6.2.1.3
   ATP + CoA + Butyrate => PPi + H+ + AMP + Butyryl-CoA  (cytosol)

5. Palmitate:CoA ligase (AMP-forming), EC 6.2.1.3
   ATP + CoA + Palmitate => PPi + H+ + AMP + Palmitoyl-CoA  (cytosol)

6. D-Glyceraldehyde:NAD+ oxidoreductase, EC 1.2.1.3, 1.1.1.70
   H2O + NAD + D-Glyceraldehyde => 2 H+ + NADH + Glycerate  (cytosol)
   Genes: HFBJIN_10130

7. 4-Aminobutyraldehyde:NAD+ oxidoreductase, EC 1.2.1.3, 1.1.1.70
   H2O + NADP + 4-Aminobutanal => 2 H+ + NADPH + GABA  (cytosol)
   Genes: HFBJIN_10130

8. 4-aminobutanal:NAD+ 1-oxidoreductase, EC 1.2.1.3, 1.1.1.70
   H2O + NAD + 4-Aminobutanal => 2 H+ + NADH + GABA  (cytosol)
   Genes: HFBJIN_10130

9. Indole-3-acetaldehyde:NAD+ oxidoreductase, EC 1.2.1.3, 1.1.1.70
   H2O + NAD + Indoleacetaldehyde <=> 2 H+ + NADH + Indoleacetate  (cytosol)
   Genes: HFBJIN_10130

10. 2-Propyn-1-al:NAD+ oxidoreductase, EC 1.2.1.3, 1.1.1.70
   H2O + NAD + 2-Propyn-1-al <=> 2 H+ + NADH + Propynoate  (cytosol)
   Genes: HFBJIN_10130

11. D-Glucuronolactone:NAD+ oxidoreductase, EC 1.2.1.3, 1.1.1.70
   2 H2O + NAD + Glucurone => 3 H+ + NADH + D-Glucarate  (cytosol)
   Genes: HFBJIN_10130

12. 4-Trimethylammoniobutanal:NAD+ 1-oxidoreductase, EC 1.2.1.3, 1.1.1.70
   H2O + NAD + 4-Trimethylammoniobutanal <=> 2 H+ + NADH + gamma-butyrobetaine  (cytosol)
   Genes: HFBJIN_10130

13. 3,4-Dihydroxyphenylacetaldehyde:NAD+ oxidoreductase, EC 1.2.1.3, 1.1.1.70
   H2O + NAD + Protocatechuatealdehyde <=> 2 H+ + NADH + Homoprotocatechuate  (cytosol)
   Genes: HFBJIN_10130

14. (S)-Methylmalonate semialdehyde:NAD+ oxidoreductase, EC 1.2.1.3, 1.1.1.70
   H2O + NAD + 3-Oxo-2-methylpropanoate <=> 2 H+ + NADH + Methylmalonate  (cytosol)
   Genes: HFBJIN_10130

15. Imidazole acetaldehyde:NAD+ oxidoreductase, EC 1.2.1.3, 1.1.1.70
   H2O + NAD + Imidazole acetaldehyde <=> 2 H+ + NADH + 4-Imidazoleacetate  (cytosol)
   Genes: HFBJIN_10130

16. 3alpha,7alpha-Dihydroxy-5beta-cholestan-26-al:NAD+ oxidoreductase, EC 1.2.1.3, 1.1.1.70
   H2O + NAD + 3alpha,7alpha-Dihydroxy-5beta-cholestan-26-al <=> 2 H+ + NADH + 3alpha,7alpha-Dihydroxy-5beta-cholestanate  (cytosol)
   Genes: HFBJIN_10130

17. 3,4-Dihydroxymandelaldehyde:NAD+ oxidoreductase, EC 1.2.1.3, 1.1.1.70
   H2O + NAD + 3,4-Dihydroxymandelaldehyde <=> 2 H+ + NADH + Dihydroxymandelic acid  (cytosol)
   Genes: HFBJIN_10130

18. 3-Methoxy-4-hydroxyphenylglycolaldehyde:NAD+ oxidoreductase, EC 1.2.1.3, 1.1.1.70
   H2O + NAD + 3-Methoxy-4-hydroxyphenylglycolaldehyde <=> 2 H+ + NADH + Vanillylmandelic acid  (cytosol)
   Genes: HFBJIN_10130

19. 5-Hydroxyindoleacetaldehyde:NAD+ oxidoreductase, EC 1.2.1.3, 1.1.1.70
   H2O + NAD + 5-Hydroxyindoleacetaldehyde <=> 2 H+ + NADH + 5-Hydroxyindoleacetate  (cytosol)
   Genes: HFBJIN_10130

20. N4-Acetylaminobutanal:NAD+ oxidoreductase, EC 1.2.1.3, 1.1.1.70
   H2O + NAD + N4-Acetylaminobutanal <=> 2 H+ + NADH + 4-Acetamidobutanoate  (cytosol)
   Genes: HFBJIN_10130

21. Chloroacetaldehyde:NAD+ oxidoreductase, EC 1.2.1.3, 1.1.1.70
   H2O + NAD + 2-Chloroethanal <=> 2 H+ + NADH + Chloroacetic acid  (cytosol)
   Genes: HFBJIN_10130

22. Aldehyde:NAD+ oxidoreductase, EC 1.2.1.3, 1.1.1.70
   H2O + NAD + Perillaldehyde <=> 2 H+ + NADH + Perillic acid  (cytosol)
   Genes: HFBJIN_10130

23. FACOAL140(ISO), EC 6.2.1.3
   ATP + CoA + fa1 => PPi + AMP + fa1coa  (cytosol)

24. FACOAL150(anteiso), EC 6.2.1.3
   ATP + CoA + fa4 => PPi + AMP + fa4coa  (cytosol)

25. FACOAL150(ISO), EC 6.2.1.3
   ATP + CoA + fa3 => PPi + AMP + fa3coa  (cytosol)

26. FACOAL160(ISO), EC 6.2.1.3
   ATP + CoA + fa6 => PPi + AMP + fa6coa  (cytosol)

27. FACOAL170(anteiso), EC 6.2.1.3
   ATP + CoA + fa12 => PPi + AMP + fa12coa  (cytosol)

28. FACOAL170(ISO), EC 6.2.1.3
   ATP + CoA + fa11 => PPi + AMP + fa11coa  (cytosol)

29. acyl-coenzyme A ligase, EC 6.2.1.3
   ATP + CoA + Myristic acid => PPi + H+ + AMP + Myristoyl-CoA  (cytosol)

30. fatty-acid-CoA ligase (decanoate transport via vectoral Co-A coupling), EC 6.2.1.3
   ATP [cytosol] + CoA [cytosol] + H+ [extracellular space] + Decanoate [extracellular space] => PPi [cytosol] + 2 H+ [cytosol] + AMP [cytosol] + Decanoyl-CoA [cytosol]

31. fatty-acid-CoA ligase (dodecanoate transport via vectoral Co-A coupling), EC 6.2.1.3
   ATP [cytosol] + CoA [cytosol] + H+ [extracellular space] + ddca [extracellular space] => PPi [cytosol] + 2 H+ [cytosol] + AMP [cytosol] + Lauroyl-CoA [cytosol]

32. fatty-acid-CoA ligase (tetradecanoate transport via vectoral Co-A coupling), EC 6.2.1.3
   ATP [cytosol] + CoA [cytosol] + H+ [extracellular space] + Myristic acid [extracellular space] => PPi [cytosol] + 2 H+ [cytosol] + AMP [cytosol] + Myristoyl-CoA [cytosol]

33. fatty-acid-CoA ligase (tetradecenoate transport via vectoral Co-A coupling), EC 6.2.1.3
   ATP [cytosol] + CoA [cytosol] + H+ [extracellular space] + tetradecenoate [extracellular space] => PPi [cytosol] + H+ [cytosol] + AMP [cytosol] + Tetradecenoyl-CoA [cytosol]

34. fatty-acid-CoA ligase (hexadecanoate transport via vectoral Co-A coupling), EC 6.2.1.3
   ATP [cytosol] + CoA [cytosol] + H+ [extracellular space] + Palmitate [extracellular space] => PPi [cytosol] + 2 H+ [cytosol] + AMP [cytosol] + Palmitoyl-CoA [cytosol]

35. fatty-acid-CoA ligase (hexadecenoate transport via vectoral Co-A coupling), EC 6.2.1.3
   ATP [cytosol] + CoA [cytosol] + H+ [extracellular space] + hexadecenoate [extracellular space] => PPi [cytosol] + H+ [cytosol] + AMP [cytosol] + Hexadecenoyl-CoA [cytosol]

36. fatty-acid-CoA ligase (octadecanoate transport via vectoral Co-A coupling), EC 6.2.1.3
   ATP [cytosol] + CoA [cytosol] + H+ [extracellular space] + ocdca [extracellular space] => PPi [cytosol] + 2 H+ [cytosol] + AMP [cytosol] + strcoa [cytosol]

37. fatty-acid-CoA ligase (octadecenoate transport via vectoral Co-A coupling), EC 6.2.1.3
   ATP [cytosol] + CoA [cytosol] + H+ [extracellular space] + octadecenoate [extracellular space] => PPi [cytosol] + H+ [cytosol] + AMP [cytosol] + Octadecenoyl-CoA [cytosol]

38. fatty-acid-CoA ligase (hexanoate transport via vectoral Co-A coupling), EC 6.2.1.3
   ATP [cytosol] + CoA [cytosol] + H+ [extracellular space] + Hexanoate [extracellular space] => PPi [cytosol] + 2 H+ [cytosol] + AMP [cytosol] + Hexanoyl-CoA [cytosol]

39. fatty-acid-CoA ligase (octanoate transport via vectoral Co-A coupling), EC 6.2.1.3
   ATP [cytosol] + CoA [cytosol] + H+ [extracellular space] + octanoate [extracellular space] => PPi [cytosol] + 2 H+ [cytosol] + AMP [cytosol] + Octanoyl-CoA [cytosol]

40. fatty-acid--CoA ligase (octadecynoate), EC 6.2.1.3
   ATP + CoA + octadecynoate => PPi + AMP + Octadecynoyl-CoA  (cytosol)

41. acyl-coenzyme A ligase, EC 6.2.1.3
   ATP + CoA + ocdca => PPi + H+ + AMP + strcoa  (cytosol)

42. acyl-coenzyme A ligase, EC 6.2.1.3
   ATP + CoA + ddca => PPi + H+ + AMP + Lauroyl-CoA  (cytosol)

43. fatty-acid--CoA ligase (decanoate), peroxisomal, EC 6.2.1.3
   ATP + CoA + Decanoate => PPi + H+ + AMP + Decanoyl-CoA  (cytosol)

44. 1-octanal dehydrogenase (NAD+), EC 1.2.1.3, 1.1.1.70
   H2O + NAD + octanal <=> 2 H+ + NADH + octanoate  (cytosol)
   Genes: HFBJIN_10130

45. octanoyl-CoA ligase, EC 6.2.1.3
   ATP + CoA + octanoate => PPi + H+ + AMP + Octanoyl-CoA  (cytosol)

46. fatty-acid--CoA ligase (Iso-C16:1), EC 6.2.1.3
   ATP + CoA + Fatty acid (Iso-C16:1) <=> PPi + H+ + AMP + Iso-C16:1 CoA  (cytosol)

47. fatty-acid--CoA ligase (anteiso-C17:1), EC 6.2.1.3
   ATP + CoA + Fatty acid (Anteiso-C17:1) <=> PPi + H+ + AMP + Anteiso-C17:1 CoA  (cytosol)

48. fatty-acid--CoA ligase (Iso-C17:1), EC 6.2.1.3
   ATP + CoA + Fatty acid (Iso-C17:1) <=> PPi + H+ + AMP + Iso-C17:1 CoA  (cytosol)

49. fatty-acid--CoA ligase (Iso-C14:0), EC 6.2.1.3
   ATP + CoA + fa1 => PPi + AMP + Iso-C14:0 CoA  (cytosol)

50. fatty-acid--CoA ligase (anteiso-C15:0), EC 6.2.1.3
   ATP + CoA + fa4 => PPi + AMP + Anteiso-C15:0 CoA  (cytosol)

51. fatty-acid--CoA ligase (Iso-C15:0), EC 6.2.1.3
   ATP + CoA + fa3 => PPi + AMP + Iso-C15:0 CoA  (cytosol)

52. fatty-acid--CoA ligase (Iso-C16:0), EC 6.2.1.3
   ATP + CoA + fa6 => PPi + AMP + Iso-C16:0 CoA  (cytosol)

53. fatty-acid--CoA ligase (Iso-C17:0), EC 6.2.1.3
   ATP + CoA + fa11 => PPi + AMP + Iso-C17:0 CoA  (cytosol)

54. acyl coa transferase (c18:1(c9)), EC 6.2.1.3
   ATP + CoA + Oleate => PPi + H+ + AMP + cis-octadec-9-enoyl-coa  (cytosol)

55. aldehyde dehydrogenase, putative / antiquitin, putative, EC 1.2.1.3, 1.1.1.70
   H2O + NADP + Acetaldehyde => 2 H+ + NADPH + Acetate  (cytosol)
   Genes: HFBJIN_10130

56. 3-Butyn-1-al:NAD+ oxidoreductase, EC 1.2.1.3, 1.1.1.70
   H2O + NAD + 3-Butyn-1-al <=> 2 H+ + NADH + 3-Butynoate  (cytosol)
   Genes: HFBJIN_10130

57. ALDEHYDE DEHYDROGENASE, EC 1.2.1.3, 1.1.1.70
   H2O + NAD + 2-Oxopropanal => 2 H+ + Pyruvate + NADH  (cytosol)
   Genes: HFBJIN_10130